AGORA2 Escherichia coli SEPT362: Vitamin B12 metabolism
Organism: Escherichia coli SEPT362
20 reactions and 11 genes.

1. adenosylcobinamide-phosphate synthase, EC 6.3.1.10
   adenosyl-cobyric acid + 1-Aminopropan-2-ol + ATP => Adenosyl cobinamide + ADP + H+ + phosphate  (cytosol)
   Genes: 1196033.3.1300.peg

2. Adenosyl cobinamide kinase, EC 2.7.1.156
   Adenosyl cobinamide + ATP => Adenosyl cobinamide phosphate + ADP + H+  (cytosol)
   Genes: A364_RS14850

3. Adenosyl cobinamide phosphate guanyltransferase, EC 2.7.1.156
   Adenosyl cobinamide phosphate + GTP + H+ => Adenosine-GDP-cobinamide + Diphosphate  (cytosol)
   Genes: 1196033.3.2107_35.peg

4. Adenosylcobalamin 5-phosphate synthase, EC 3.1.3.73
   Adenosine-GDP-cobinamide + N1-(alpha-D-ribosyl)-5,6-dimethylbenzimidazole => Adenosylcobalamin + GMP + H+  (cytosol)
   Genes: 1196033.3.2106_37.peg

5. cob(I)alamin adenosyltransferase, EC 2.5.1.17
   ATP + Cob(I)alamin + H+ <=> Adenosylcobalamin + triphosphate(5-)  (cytosol)

6. Cobinamide adenyltransferase, EC 2.5.1.17
   ATP + Cobinamide + H+ <=> Adenosyl cobinamide + triphosphate(5-)  (cytosol)
   Genes: A364_RS18025

7. Adenosyl cobinamide kinase (GTP), EC 2.7.1.156
   Adenosyl cobinamide + GTP => Adenosyl cobinamide phosphate + GDP + H+  (cytosol)
   Genes: A364_RS14850

8. adenosylcobinamide-phosphate synthase, EC 6.3.1.10
   adenosyl-cobyric acid + D-1-Aminopropan-2-ol O-phosphate + ATP => Adenosyl cobinamide phosphate + ADP + H+ + phosphate  (cytosol)
   Genes: 1196033.3.1300.peg

9. precorrin-4 C11-methyltransferase, EC 2.1.1.133
   S-Adenosyl-L-methionine + cobalt-precorrin 4 => S-Adenosyl-L-homocysteine + cobalt-precorrin 5 + H+  (cytosol)

10. S adenosyl L methionine precorrin 1 C methyltransferase
   S-Adenosyl-L-methionine + Precorrin 1 <=> S-Adenosyl-L-homocysteine + dihydrosirohydrochlorin  (cytosol)
   Genes: A364_RS07850

11. S adenosyl L methionine uroporphyrinogen III C methyltransferase
   S-Adenosyl-L-methionine + Uroporphyrinogen III <=> S-Adenosyl-L-homocysteine + H+ + Precorrin 1  (cytosol)
   Genes: A364_RS07850

12. sirohydrochlorin dehydrogenase (NAD), EC 1.3.1.76, 2.1.1.107
   dihydrosirohydrochlorin + NAD+ => H+ + NADH + sirohydrochlorin  (cytosol)
   Genes: 1196033.3.3571_1_2.peg or 1196033.3.3571_1_2.peg

13. sirohydrochlorin ferrochelatase, EC 2.1.1.107, 1.3.1.76, 4.99.1.4
   Fe2+ + sirohydrochlorin => 3 H+ + Siroheme  (cytosol)
   Genes: A364_RS07850

14. precorrin-5 C1-methyltransferase, EC 2.1.1.-
   S-Adenosyl-L-methionine + cobalt-precorrin 5 + H2O => Acetaldehyde + S-Adenosyl-L-homocysteine + cobalt-precorrin 6 + H+  (cytosol)

15. Oxygen Independent coproporphyrinogen-III oxidase, EC 1.3.99.22
   2 S-Adenosyl-L-methionine + Coproporphyrinogen III => 2 CO2 + 2 5-Deoxyadenosine + 2 L-methionine + Protoporphyrinogen IX  (cytosol)
   Genes: A364_RS05185

16. protoporphyrinogen oxidase (anaerobic), EC 1.3.3.4
   3 Fumarate + Protoporphyrinogen IX => Protoporphyrin + 3 Succinate  (cytosol)
   Genes: A364_RS05245

17. cob(II)yrinic acid a,c-diamide reductase, EC 1.16.8.1
   2 Cob(II)yrinate a,c diamide + NADH => 2 Cob(I)yrinate a,c diamide + H+ + NAD+  (cytosol)

18. cob(I)yrinic acid a,c-diamide adenosyltransferase, EC 2.5.1.17
   ATP + Cob(I)yrinate a,c diamide + H+ => Adenosyl cobyrinate diamide + triphosphate(5-)  (cytosol)
   Genes: 1196033.3.1452_29.peg

19. L threonine kinase, EC 2.7.1.177
   ATP + L-threonine => ADP + H+ + L-Threonine O-3-phosphate  (cytosol)

20. alpha-ribazole 5-phosphate phosphatase, EC 3.1.3.-
   N1-(5-Phospho-alpha-D-ribosyl)-5,6-dimethylbenzimidazole + H2O => phosphate + N1-(alpha-D-ribosyl)-5,6-dimethylbenzimidazole  (cytosol)
   Genes: A364_RS21290